CHOtestFastaAA_SEED_model (natJimenez/eukaryo_methods): Nicotinate and nicotinamide metabolism
Organism: an organism or community that the file does not name
22 reactions and 9 genes.
The model file names no subsystems; reactions are grouped by the subsystem or pathway that their identifiers have in BiGG, VMH, KEGG or MetaCyc, so a group may be only a fragment of its pathway.

reaction | equation | compartment | EC | gene rule | PMID
rxn00076_c0: NAD+ phosphohydrolase | H2O + NAD → AMP + 2 H+ + Nicotinamide ribonucleotide | cytosol_0 | 3.6.1.22, 3.6.1.9 | unknown gene | -
rxn00105_c0: ATP:nicotinamide-nucleotide adenylyltransferase | ATP + Nicotinamide ribonucleotide ⇌ NAD + PPi | cytosol_0 | 2.7.7.1, 2.7.7.18 | unknown gene | -
rxn00940_c0: Nicotinamide D-ribonucleotide phosphoribohydrolase | H2O + Nicotinamide ribonucleotide → H+ + ribose-5-phosphate + Nicotinamide | cytosol_0 | 3.2.2.14, 3.2.2.6 | unknown gene | -
rxn00938_c0: Nicotinamide amidohydrolase | H2O + Nicotinamide → NH3 + Niacin | cytosol_0 | 3.5.1.19, 3.5.1.4 | unknown gene | -
rxn01262_c0: S-Adenosyl-L-methionine:nicotinate N-methyltransferase | S-Adenosyl-L-methionine + Niacin ⇌ S-Adenosyl-homocysteine + Gynesine | cytosol_0 | 2.1.1.7 | unknown gene | -
rxn01265_c0: Nicotinate D ribonucleotide diphosphate phosphoribosyltransferase | PRPP + Niacin → PPi + Nicotinate ribonucleotide | cytosol_0 | 2.4.2.11 | EGV98859.1 or EGW15252.1 or EGW11700.1 | -
rxn02155_c0: ATP:nicotinamide-nucleotide adenylyltransferase | ATP + Nicotinate ribonucleotide ⇌ PPi + Deamido-NAD | cytosol_0 | 2.7.7.1, 2.7.7.18 | unknown gene | -
rxn00138_c0: deamido NAD plus ammonia ligase AMP forming | ATP + NH3 + Deamido-NAD → NAD + PPi + AMP + 2 H+ | cytosol_0 | 6.3.1.5, 6.3.5.1 | EGW04902.1 or EGW01926.1 | -
rxn01670_c0: Nicotinamide ribonucleotide phosphohydrolase | H2O + Nicotinamide ribonucleotide ⇌ Phosphate + N-Ribosylnicotinamide | cytosol_0 | 3.1.3.5 | unknown gene | -
rxn01671_c0: ATP:N-ribosylnicotinamide 5'-phosphotransferase | ATP + N-Ribosylnicotinamide → ADP + H+ + Nicotinamide ribonucleotide | cytosol_0 | 2.7.1.22 | unknown gene | -
rxn00076_d0: NAD+ phosphohydrolase | H2O + NAD → AMP + 2 H+ + Nicotinamide ribonucleotide | stroma_0 | 3.6.1.22, 3.6.1.9 | unknown gene | -
rxn00077_c0: ATP:NAD+ 2'-phosphotransferase | ATP + NAD → NADP + ADP + H+ | cytosol_0 | 2.7.1.23 | EGW00338.1 | -
rxn00077_d0: ATP:NAD+ 2'-phosphotransferase | ATP + NAD → NADP + ADP + H+ | stroma_0 | 2.7.1.23 | EGW00338.1 | -
rxn00083_c0: NADPH:NAD+ oxidoreductase (B-specific) | NAD + NADPH ⇌ NADH + NADP | cytosol_0 | 1.6.1.1, 1.6.1.2, 1.6.1.3 | unknown gene | -
rxn00088_c0: NADP plus 2 phosphohydrolase | H2O + NADP ⇌ NAD + Phosphate | cytosol_0 | 3.1.3.-, 3.1.3.2 | unknown gene | -
rxn00338_c0: L aspartate oxygen oxidoreductase | O2 + L-Aspartate → H2O2 + H+ + Iminoaspartate | cytosol_0 | 1.4.3.16 | EGW08313.1 | -
rxn02988_c0: glycerone phosphate iminosuccinate alkyltransferase cyclizing | 2 H2O + Phosphate + Quinolinate ⇌ Glycerone-phosphate + Iminoaspartate | cytosol_0 | 2.5.1.72 | EGW01403.1 or EGW14134.1 | -
rxn00338_d0: L aspartate oxygen oxidoreductase d0 | O2 + L-Aspartate → H2O2 + H+ + Iminoaspartate | stroma_0 | 1.4.3.16 | EGW08313.1 | -
rxn02988_d0: glycerone phosphate iminosuccinate alkyltransferase cyclizing d0 | 2 H2O + Phosphate + Quinolinate ⇌ Glycerone-phosphate + Iminoaspartate | stroma_0 | 2.5.1.72 | EGW01403.1 or EGW14134.1 | -
rxn02401_c0: ATP beta D ribosylnicotinate 5 phosphotransferase | ATP + Nicotinate D-ribonucleoside → ADP + H+ + Nicotinate ribonucleotide | cytosol_0 | 2.7.1.173, 2.7.1.22 | unknown gene | -
rxn02402_c0: Nicotinate nucleotide pyrophosphate phosphoribosyltransferase carboxylating | H+ + PRPP + Quinolinate → CO2 + PPi + Nicotinate ribonucleotide | cytosol_0 | 2.4.2.19 | unknown gene | -
rxn02402_d0: Nicotinate nucleotide pyrophosphate phosphoribosyltransferase carboxylating d0 | H+ + PRPP + Quinolinate → CO2 + PPi + Nicotinate ribonucleotide | stroma_0 | 2.4.2.19 | unknown gene | -